One subsystem of AGORA 1.03 Streptococcus gallolyticus subsp. gallolyticus ATCC 43143, a genome-scale metabolic model of Streptococcus gallolyticus subsp. gallolyticus ATCC 43143: 11 reactions and 10 genes.

1. adenylsuccinate lyase, EC 4.3.2.2
   N6-(1,2-Dicarboxyethyl)-AMP ⇌ AMP + Fumarate  (cytosol)
   Genes: 981539.3.peg.36

2. adenylosuccinate lyase, EC 4.3.2.2
   (S)-2-[5-Amino-1-(5-phospho-D-ribosyl)imidazole-4-carboxamido]succinate ⇌ 5-Amino-1-(5-Phospho-D-ribosyl)imidazole-4-carboxamide + Fumarate  (cytosol)
   Genes: 981539.3.peg.36

3. Phosphoribosylaminoimidazolecarboxamide Formyltransferase, EC 2.1.2.3
   10-Formyltetrahydrofolate + 5-Amino-1-(5-Phospho-D-ribosyl)imidazole-4-carboxamide ⇌ 5-Formamido-1-(5-phospho-D-ribosyl)imidazole-4-carboxamide + 5,6,7,8-Tetrahydrofolate  (cytosol)
   Genes: 981539.3.peg.30

4. IMP Cyclohydrolase, EC 2.1.2.3, 3.5.4.10
   H2O + IMP ⇌ 5-Formamido-1-(5-phospho-D-ribosyl)imidazole-4-carboxamide  (cytosol)
   Genes: 981539.3.peg.30

5. Glutamine Phosphoribosyldiphosphate Amidotransferase, EC 2.4.2.14
   L-glutamine + H2O + 5-Phospho-alpha-D-ribose 1-diphosphate → L-glutamate(1-) + Diphosphate + 5-Phospho-beta-D-ribosylamine  (cytosol)
   Genes: 981539.3.peg.26

6. phosphoribosylglycinamide synthetase
   ATP + Glycine + 5-Phospho-beta-D-ribosylamine → ADP + N1-(5-Phospho-D-ribosyl)glycinamide + H+ + phosphate  (cytosol)
   Genes: 981539.3.peg.31

7. phosphoribosylglycinamide formyltransferase, irreversible
   10-Formyltetrahydrofolate + N1-(5-Phospho-D-ribosyl)glycinamide → N2-Formyl-N1-(5-phospho-D-ribosyl)glycinamide + H+ + 5,6,7,8-Tetrahydrofolate  (cytosol)
   Genes: 981539.3.peg.28

8. Phosphoribosylformylglycinamidine Synthase, EC 6.3.5.3
   ATP + N2-Formyl-N1-(5-phospho-D-ribosyl)glycinamide + L-glutamine + H2O → ADP + 2-(Formamido)-N1-(5-phospho-D-ribosyl)acetamidine + L-glutamate(1-) + H+ + phosphate  (cytosol)
   Genes: 981539.3.peg.25

9. phosphoribosylaminoimidazole synthase, EC 6.3.3.1
   ATP + 2-(Formamido)-N1-(5-phospho-D-ribosyl)acetamidine → ADP + 5-amino-1-(5-phospho-D-ribosyl)imidazole + 2 H+ + phosphate  (cytosol)
   Genes: 981539.3.peg.27

10. Phosphoribosylaminoimidazole carboxylase
   5-amino-1-(5-phospho-D-ribosyl)imidazole + ATP + Bicarbonate → 5-amino-1-(5-phospho-D-ribosyl)imidazole-4-carboxylate + ADP + H+ + phosphate  (cytosol)
   Genes: 981539.3.peg.33 or 981539.3.peg.34

11. phosphoribosylaminoimidazolesuccinocarboxamide synthase, EC 6.3.2.6
   5-amino-1-(5-phospho-D-ribosyl)imidazole-4-carboxylate + L-aspartate(1-) + ATP → (S)-2-[5-Amino-1-(5-phospho-D-ribosyl)imidazole-4-carboxamido]succinate + ADP + H+ + phosphate  (cytosol)
   Genes: 981539.3.peg.24

Subsystem: Purine synthesis